A KEGG organism pathway
Organism: Streptacidiphilus sp. PB12-B1b (Prokaryotes > Bacteria > Actinomycetota > Kitasatosporales)
The steps and any description are KEGG's general ones. This genome's genes are matched to them by orthology.
Only part of this genome's gene assignments is listed here.

Reaction sequence 1 (genes listed for only part of it):
Step 1: Ammonia <=> L-Glutamine. Reaction R00253.
Step 2: L-Glutamine <=> Carbamoyl phosphate. 2 ATP + L-Glutamine + HCO3- + H2O <=> 2 ADP + Orthophosphate + L-Glutamate + Carbamoyl phosphate (R00575, EC 6.3.5.5). Catalysed by carbamoyl-phosphate synthase large subunit: carB (GXW83_10380); carbamoyl-phosphate synthase small subunit: carA (GXW83_10375).
Step 3: Carbamoyl phosphate <=> L-Citrulline. Carbamoyl phosphate + L-Ornithine <=> Orthophosphate + L-Citrulline (R01398, EC 2.1.3.3). Catalysed by ornithine carbamoyltransferase: argF (GXW83_26085).
Step 4: L-Citrulline <=> N-(L-Arginino)succinate. Reaction R01954.
Step 5: N-(L-Arginino)succinate <=> L-Arginine. N-(L-Arginino)succinate <=> Fumarate + L-Arginine (R01086, EC 4.3.2.1). Catalysed by argininosuccinate lyase: argH (GXW83_12065).
Step 6: L-Arginine <=> CO2 + Ammonia. Reaction R13308.

Further reactions:
* Pyruvate <=> (S)-2-Acetolactate. (S)-2-Acetolactate + CO2 <=> 2 Pyruvate (R00226, EC 2.2.1.6). Catalysed by acetolactate synthase I/III small subunit: ilvN (GXW83_27995).
* 2-Oxobutanoate <=> (S)-2-Aceto-2-hydroxybutanoate. Pyruvate + 2-Oxobutanoate <=> (S)-2-Aceto-2-hydroxybutanoate + CO2 (R08648, EC 2.2.1.6). Catalysed by acetolactate synthase I/III small subunit: ilvN.
* Phosphoribosyl-AMP <=> 5-(5-Phospho-D-ribosylaminoformimino)-1-(5-phosphoribosyl)-imidazole-4-carboxamide. Phosphoribosyl-AMP + H2O <=> 5-(5-Phospho-D-ribosylaminoformimino)-1-(5-phosphoribosyl)-imidazole-4-carboxamide (R04037, EC 3.5.4.19). Catalysed by phosphoribosyl-AMP cyclohydrolase: hisI (GXW83_09520).
* L-Histidinol <=> L-Histidinal. L-Histidinol + NAD+ <=> L-Histidinal + NADH + H+ (R03012, EC 1.1.1.23). Catalysed by histidinol dehydrogenase: hisD (GXW83_09475).
* L-Histidinal <=> L-Histidine. L-Histidinal + H2O + NAD+ <=> L-Histidine + NADH + H+ (R01163, EC 1.1.1.23). Catalysed by histidinol dehydrogenase: hisD.
* 5-Aminolevulinate <=> Porphobilinogen. 2 5-Aminolevulinate <=> Porphobilinogen + 2 H2O (R00036, EC 4.2.1.24). Catalysed by porphobilinogen synthase: hemB (GXW83_31250).
* Hydroxymethylbilane <=> Uroporphyrinogen III. Hydroxymethylbilane <=> Uroporphyrinogen III + H2O (R03165, EC 4.2.1.75). Catalysed by uroporphyrinogen III methyltransferase / synthase: GXW83_31255.
* Glycine <=> Ammonia. Glycine + Tetrahydrofolate + NAD+ <=> 5,10-Methylenetetrahydrofolate + Ammonia + CO2 + NADH + H+ (R01221, EC 1.4.1.27). Catalysed by dihydrolipoyl dehydrogenase: lpdA (GXW83_08880); glycine cleavage system T protein (aminomethyltransferase): gcvT (GXW83_28135).
* 2-C-Methyl-D-erythritol 2,4-cyclodiphosphate <=> 1-Hydroxy-2-methyl-2-butenyl 4-diphosphate. 2-C-Methyl-D-erythritol 2,4-cyclodiphosphate + 2 Reduced ferredoxin <=> 1-Hydroxy-2-methyl-2-butenyl 4-diphosphate + H2O + 2 Oxidized ferredoxin (R08689, EC 1.17.7.1). Catalysed by (E)-4-hydroxy-3-methylbut-2-enyl-diphosphate synthase: ispG (GXW83_12675), ispG (GXW83_27115).
* 2-C-Methyl-D-erythritol 2,4-cyclodiphosphate <=> 1-Hydroxy-2-methyl-2-butenyl 4-diphosphate. 1-Hydroxy-2-methyl-2-butenyl 4-diphosphate + H2O + Oxidized flavodoxin <=> 2-C-Methyl-D-erythritol 2,4-cyclodiphosphate + Reduced flavodoxin (R10859, EC 1.17.7.3). Catalysed by (E)-4-hydroxy-3-methylbut-2-enyl-diphosphate synthase: ispG.
* Uroporphyrinogen III <=> Precorrin 2. 2 S-Adenosyl-L-methionine + Uroporphyrinogen III <=> 2 S-Adenosyl-L-homocysteine + Precorrin 2 (R03194, EC 2.1.1.107). Catalysed by uroporphyrinogen III methyltransferase / synthase: GXW83_31255.
* 3-Dehydroquinate <=> 3-Dehydroshikimate. 3-Dehydroquinate <=> 3-Dehydroshikimate + H2O (R03084, EC 4.2.1.10). Catalysed by 3-dehydroquinate dehydratase II: aroQ (GXW83_12410).
* dTDP-glucose <=> dTDP-4-oxo-6-deoxy-D-glucose. dTDP-glucose <=> dTDP-4-oxo-6-deoxy-D-glucose + H2O (R06513, EC 4.2.1.46). Catalysed by dTDP-glucose 4,6-dehydratase: rfbB (GXW83_30185).
* alpha-Isopropylmalate <=> 2-Isopropylmaleate. alpha-Isopropylmalate <=> 2-Isopropylmaleate + H2O (R03968, EC 4.2.1.33). Catalysed by 3-isopropylmalate/(R)-2-methylmalate dehydratase small subunit: leuD (GXW83_27830).
* (2R,3S)-3-Isopropylmalate <=> 2-Isopropylmaleate. (2R,3S)-3-Isopropylmalate <=> 2-Isopropylmaleate + H2O (R04001, EC 4.2.1.33). Catalysed by 3-isopropylmalate/(R)-2-methylmalate dehydratase small subunit: leuD.
* L-Glutamate + L-Cysteine => gamma-L-Glutamyl-L-cysteine. ATP + L-Glutamate + L-Cysteine <=> ADP + Orthophosphate + gamma-L-Glutamyl-L-cysteine (R00894, EC 6.3.2.2). Catalysed by glutamate---cysteine ligase: egtA (GXW83_18855).
* Ultra-long-chain mono-unsaturated trans-2-enoyl-[acyl-carrier protein] <=> Ultra-long-chain mono-unsaturated acyl-[acyl-carrier protein]. Ultra-long-chain mono-unsaturated acyl-[acyl-carrier protein] + NAD+ <=> Ultra-long-chain mono-unsaturated trans-2-enoyl-[acyl-carrier protein] + NADH + H+ (R13269, EC 1.3.1.118). Catalysed by meromycolic acid enoyl-[acyl-carrier protein] reductase: fabI (GXW83_25160).
* Ultra-long-chain di-unsaturated trans-2-enoyl-[acyl-carrier protein] <=> Ultra-long-chain di-unsaturated acyl-[acyl-carrier protein]. Ultra-long-chain di-unsaturated acyl-[acyl-carrier protein] + NAD+ <=> Ultra-long-chain di-unsaturated trans-2-enoyl-[acyl-carrier protein] + NADH + H+ (R13273, EC 1.3.1.118). Catalysed by meromycolic acid enoyl-[acyl-carrier protein] reductase: fabI.
* Acetaldehyde <=> Acetate. Acetaldehyde + NADP+ + H2O <=> Acetate + NADPH + H+ (R00711, EC 1.2.1.-). Catalysed by aldehyde dehydrogenase: GXW83_10905.
* Pyruvate <=> Phosphoenolpyruvate. ATP + Pyruvate <=> ADP + Phosphoenolpyruvate (R00200, EC 2.7.1.40). Catalysed by pyruvate kinase: pyk (GXW83_09635), pyk (GXW83_28850).
* Pyruvate <=> Acetyl-CoA. Pyruvate + CoA + NAD+ <=> Acetyl-CoA + CO2 + NADH + H+ (R00209, EC 1.2.1.104). Catalysed by pyruvate dehydrogenase E1 component: aceE (GXW83_07685); dihydrolipoyl dehydrogenase: lpdA.
* Pyruvate <=> Acetyl-CoA. 2 Reduced ferredoxin + Acetyl-CoA + CO2 + 2 H+ <=> 2 Oxidized ferredoxin + Pyruvate + CoA (R01196, EC 1.2.7.11). Catalysed by 2-oxoglutarate/2-oxoacid ferredoxin oxidoreductase subunit beta: GXW83_03805.
* Sinapyl alcohol <=> Syringyl lignin (R03919, EC 1.11.1.21). Catalysed by catalase-peroxidase: katG (GXW83_21695).
* Coniferyl alcohol <=> Guaiacyl lignin (R02596, EC 1.11.1.21). Catalysed by catalase-peroxidase: katG.
* 4-Coumaryl alcohol <=> p-Hydroxyphenyl lignin (R04007, EC 1.11.1.21). Catalysed by catalase-peroxidase: katG.
* Dehypoxanthine futalosine <=> Cyclic dehypoxanthine futalosine. Dehypoxanthine futalosine + S-Adenosyl-L-methionine <=> Cyclic dehypoxanthine futalosine + 5'-Deoxyadenosine + L-Methionine (R08588, EC 1.21.98.1). Catalysed by cyclic dehypoxanthinyl futalosine synthase: mqnC (GXW83_03695).
* 2-Oxoglutarate <=> Succinyl-CoA. 2 Reduced ferredoxin + Succinyl-CoA + CO2 + 2 H+ <=> 2 Oxidized ferredoxin + 2-Oxoglutarate + CoA (R01197, EC 1.2.7.11, 1.2.7.3). Catalysed by 2-oxoglutarate/2-oxoacid ferredoxin oxidoreductase subunit beta: GXW83_03805.
* 2-Oxoglutarate <=> Succinyl-CoA. 2-Oxoglutarate + CoA + NAD+ <=> Succinyl-CoA + CO2 + NADH + H+ (R08549, EC 1.2.1.105). Catalysed by dihydrolipoyl dehydrogenase: lpdA.
* L-Glutamate <=> 2-Oxoglutarate. 2 L-Glutamate + NADP+ <=> L-Glutamine + 2-Oxoglutarate + NADPH + H+ (R00114, EC 1.4.1.13). Catalysed by glutamate synthase (NADPH) large chain: gltB (GXW83_09610).
* N-Acetyl-L-glutamate <=> N-Acetyl-L-glutamate 5-phosphate. ATP + N-Acetyl-L-glutamate <=> ADP + N-Acetyl-L-glutamate 5-phosphate (R02649, EC 2.7.2.8). Catalysed by acetylglutamate kinase: argB (GXW83_12045).
* L-Serine <=> O-Phospho-L-serine. O-Phospho-L-serine + H2O <=> L-Serine + Orthophosphate (R00582, EC 3.1.3.3). Catalysed by phosphoserine phosphatase: serB (GXW83_25140).
* L-Serine <=> L-Cysteine. L-Serine + Hydrogen sulfide <=> L-Cysteine + H2O (R00891, EC 4.2.1.22). Catalysed by cystathionine beta-synthase: GXW83_04255.
* L-Serine <=> L-Cystathionine. L-Serine + L-Homocysteine <=> L-Cystathionine + H2O (R01290, EC 4.2.1.22). Catalysed by cystathionine beta-synthase: GXW83_04255.
* L-Homocysteine <=> L-Methionine. 5-Methyltetrahydropteroyltri-L-glutamate + L-Homocysteine <=> Tetrahydropteroyltri-L-glutamate + L-Methionine (R04405, EC 2.1.1.14). Catalysed by 5-methyltetrahydropteroyltriglutamate--homocysteine methyltransferase: metE (GXW83_15005).
* Ammonia <=> L-Glutamine. L-Glutamine + H2O <=> L-Glutamate + Ammonia (R00256, EC 6.3.5.5). Catalysed by carbamoyl-phosphate synthase large subunit: carB; carbamoyl-phosphate synthase small subunit: carA.
* ATP + Glycerol <=> ADP + sn-Glycerol 3-phosphate (R00847, EC 2.7.1.30). Catalysed by glycerol kinase: glpK (GXW83_19245).
* D-Fructose 6-phosphate <=> D-Fructose 1,6-bisphosphate. ATP + D-Fructose 6-phosphate <=> ADP + D-Fructose 1,6-bisphosphate (R00756, EC 2.7.1.11). Catalysed by ATP-dependent phosphofructokinase / diphosphate-dependent phosphofructokinase: GXW83_11300.
* D-Glyceraldehyde 3-phosphate <=> Glycerone phosphate (R01015, EC 5.3.1.1). Catalysed by triosephosphate isomerase (TIM): GXW83_25785.
* D-Fructose 6-phosphate <=> D-Fructose 1,6-bisphosphate. D-Fructose 1,6-bisphosphate + H2O <=> D-Fructose 6-phosphate + Orthophosphate (R00762, EC 3.1.3.11). Catalysed by fructose-1,6-bisphosphatase II: glpX (GXW83_04635).
* D-Fructose 6-phosphate <=> D-Fructose 1,6-bisphosphate. Diphosphate + D-Fructose 6-phosphate <=> Orthophosphate + D-Fructose 1,6-bisphosphate (R00764, EC 2.7.1.90). Catalysed by ATP-dependent phosphofructokinase / diphosphate-dependent phosphofructokinase: GXW83_11300.
* 2-Oxoadipate <=> Glutaryl-CoA. 2-Oxoadipate + CoA + NAD+ <=> Glutaryl-CoA + CO2 + NADH + H+ (R01933, EC 1.2.1.-). Catalysed by dihydrolipoyl dehydrogenase: lpdA.
* Propanoyl-CoA <=> (S)-Methylmalonyl-CoA. ATP + Propanoyl-CoA + HCO3- <=> ADP + Orthophosphate + (S)-Methylmalonyl-CoA (R01859, EC 6.4.1.3). Catalysed by propionyl-CoA/long-chain acyl-CoA carboxylase carboxyl transferase subunit: GXW83_05345.
* 6-Phospho-D-gluconate <=> D-Ribulose 5-phosphate. 6-Phospho-D-gluconate + NADP+ <=> D-Ribulose 5-phosphate + CO2 + NADPH + H+ (R01528, EC 1.1.1.44). Catalysed by 6-phosphogluconate dehydrogenase: gnd (GXW83_00015), gndA (GXW83_16940).
* 6-Phospho-D-gluconate <=> D-Ribulose 5-phosphate. 6-Phospho-D-gluconate + NAD+ <=> D-Ribulose 5-phosphate + CO2 + NADH + H+ (R10221, EC 1.1.1.343). Catalysed by 6-phosphogluconate dehydrogenase: gnd, gndA.
* Starch <=> D-Glucose 1-phosphate. Starch + Orthophosphate <=> Amylose + D-Glucose 1-phosphate (R02111, EC 2.4.1.1). Catalysed by 4-alpha-glucanotransferase: malQ (GXW83_06840).
* Succinate <=> Succinyl-CoA. ATP + Succinate + CoA <=> ADP + Orthophosphate + Succinyl-CoA (R00405, EC 6.2.1.5). Catalysed by succinyl-CoA synthetase alpha subunit: sucD (GXW83_29660); succinyl-CoA synthetase beta subunit: sucC (GXW83_29665).
* IMP <=> 1-(5'-Phosphoribosyl)-5-formamido-4-imidazolecarboxamide. IMP + H2O <=> 1-(5'-Phosphoribosyl)-5-formamido-4-imidazolecarboxamide (R01127, EC 3.5.4.10). Catalysed by phosphoribosylaminoimidazolecarboxamide formyltransferase / IMP cyclohydrolase: purH (GXW83_29635).
* Xanthosine 5'-phosphate <=> Xanthine. Xanthosine 5'-phosphate + Diphosphate <=> Xanthine + 5-Phospho-alpha-D-ribose 1-diphosphate (R02142, EC 2.4.2.8). Catalysed by hypoxanthine phosphoribosyltransferase: hpt (GXW83_03085).
* 5'-Phosphoribosyl-N-formylglycinamide <=> 2-(Formamido)-N1-(5'-phosphoribosyl)acetamidine. ATP + 5'-Phosphoribosyl-N-formylglycinamide + L-Glutamine + H2O <=> ADP + Orthophosphate + 2-(Formamido)-N1-(5'-phosphoribosyl)acetamidine + L-Glutamate (R04463, EC 6.3.5.3). Catalysed by phosphoribosylformylglycinamidine synthase subunit PurL: purL (GXW83_32540).
* 1-(5'-Phosphoribosyl)-5-amino-4-imidazolecarboxamide <=> 1-(5'-Phosphoribosyl)-5-formamido-4-imidazolecarboxamide. 10-Formyltetrahydrofolate + 1-(5'-Phosphoribosyl)-5-amino-4-imidazolecarboxamide <=> Tetrahydrofolate + 1-(5'-Phosphoribosyl)-5-formamido-4-imidazolecarboxamide (R04560, EC 2.1.2.3). Catalysed by phosphoribosylaminoimidazolecarboxamide formyltransferase / IMP cyclohydrolase: purH.
* Butanoyl-CoA <=> Crotonoyl-CoA. Butanoyl-CoA + NADP+ <=> Crotonoyl-CoA + NADPH + H+ (R09738, EC 1.3.1.86). Catalysed by crotonyl-CoA reductase: ccrA (GXW83_25345).
* Very-long-chain acyl-CoA <=> Very-long-chain alpha-carboxyacyl-CoA. ATP + Very-long-chain acyl-CoA + HCO3- <=> ADP + Orthophosphate + Very-long-chain alpha-carboxyacyl-CoA (R13256, EC 6.4.1.-). Catalysed by propionyl-CoA/long-chain acyl-CoA carboxylase carboxyl transferase subunit: GXW83_05345.
* Links Very-long-chain acyl-[acyl-carrier protein] and Very-long-chain trans-2-enoyl-[acyl-carrier protein]. Very-long-chain acyl-[acyl-carrier protein] + NAD+ <=> Very-long-chain trans-2-enoyl-[acyl-carrier protein] + NADH + H+ (R13265, EC 1.3.1.118). Catalysed by meromycolic acid enoyl-[acyl-carrier protein] reductase: fabI.
* (S)-3-Methyl-2-oxopentanoic acid + Enzyme N6-(lipoyl)lysine <=> [Dihydrolipoyllysine-residue (2-methylpropanoyl)transferase] S-(2-methylbutanoyl)dihydrolipoyllysine + CO2 (R04225, EC 1.2.4.4). Catalysed by 2-oxoisovalerate dehydrogenase E1 component subunit alpha: pdhA (GXW83_00195), pdhA (GXW83_32935).
* Enzyme N6-(dihydrolipoyl)lysine + NAD+ <=> Enzyme N6-(lipoyl)lysine + NADH + H+ (R07618, EC 1.8.1.4). Catalysed by dihydrolipoyl dehydrogenase: lpdA.
* Long-chain acyl-[acyl-carrier protein] + NAD+ <=> Long-chain trans-2-enoyl-[acyl-carrier protein] + NADH + H+ (R13261, EC 1.3.1.118). Catalysed by meromycolic acid enoyl-[acyl-carrier protein] reductase: fabI.

This pathway is Biosynthesis of secondary metabolites - Streptacidiphilus sp. PB12-B1b.
KEGG pathway stpz01110
Class: Pathway map

Modules complete in this genome:
* Ornithine-ammonia cycle (M00978)
